Fatty acid elongation (even-chain) in Homo sapiens
Subsystem of human (SysBioChalmers/EnzymeConstrained_humanModels), a genome-scale metabolic model of Homo sapiens. It holds 20 reactions and 15 genes.

reaction | equation | compartment | EC | gene rule | PMID
Very-Long-Chain 3-Oxoacyl Coenzyme A Synthase | malonyl-CoA + palmitoyl-CoA -> 3-oxooctadecanoyl-CoA + CO2 + CoA | cytosol | 2.3.1.199 | (ELOVL5) or (ELOVL1) or (ELOVL4) or (ELOVL3) or (ELOVL7) or (ELOVL6) or (ELOVL2) | -
HMR_2191 | 3-oxooctadecanoyl-CoA + H+ + NADPH -> 3-hydroxyoctadecanoyl-CoA + NADP+ | cytosol | 1.1.1.330 | HSD17B12 | -
Very-Long-Chain (3R)-3-Hydroxyacyl Coenzyme A Dehydratase | 3-hydroxyoctadecanoyl-CoA -> (2E)-octadecenoyl-CoA + H2O | cytosol | 4.2.1.134 | (HACD3) or (HIGD2A) or (HACD1) or (HACD4) or (HACD2) | -
HMR_2194 | (2E)-octadecenoyl-CoA + H+ + NADPH -> NADP+ + stearoyl-CoA | cytosol | 1.3.1.93 | (TECR) or (TECRL) | -
HMR_2201 | malonyl-CoA + stearoyl-CoA -> 3-oxoeicosanoyl-CoA + CO2 + CoA | cytosol | 2.3.1.199 | (ELOVL5) or (ELOVL1) or (ELOVL4) or (ELOVL3) or (ELOVL7) or (ELOVL6) or (ELOVL2) | -
HMR_2202 | 3-oxoeicosanoyl-CoA + H+ + NADPH -> 3-hydroxyeicosanoyl-CoA + NADP+ | cytosol | 1.1.1.330 | HSD17B12 | -
HMR_2203 | 3-hydroxyeicosanoyl-CoA -> (2E)-eicosenoyl-CoA + H2O | cytosol | 4.2.1.134 | (HACD3) or (HIGD2A) or (HACD1) or (HACD4) or (HACD2) | -
HMR_2204 | (2E)-eicosenoyl-CoA + H+ + NADPH -> eicosanoyl-CoA + NADP+ | cytosol | 1.3.1.93 | (TECR) or (TECRL) | -
HMR_2205 | eicosanoyl-CoA + malonyl-CoA -> 3-oxodocosanoyl-CoA + CO2 + CoA | cytosol | 2.3.1.199 | (ELOVL5) or (ELOVL1) or (ELOVL4) or (ELOVL3) or (ELOVL7) or (ELOVL6) or (ELOVL2) | -
HMR_2208 | 3-oxodocosanoyl-CoA + H+ + NADPH -> 3-hydroxydocosanoyl-CoA + NADP+ | cytosol | 1.1.1.330 | HSD17B12 | -
HMR_2209 | 3-hydroxydocosanoyl-CoA -> (2E)-docosenoyl-CoA + H2O | cytosol | 4.2.1.134 | (HACD3) or (HIGD2A) or (HACD1) or (HACD4) or (HACD2) | -
Very-Long-Chain Enoyl Coenzyme A Reductase | (2E)-docosenoyl-CoA + H+ + NADPH -> docosanoyl-CoA + NADP+ | cytosol | 1.3.1.93 | (TECR) or (TECRL) | -
Very-Long-Chain 3-Oxoacyl Coenzyme A Synthase | docosanoyl-CoA + malonyl-CoA -> 3-oxotetracosanoyl-CoA + CO2 + CoA | cytosol | 2.3.1.199 | (ELOVL5) or (ELOVL1) or (ELOVL4) or (ELOVL3) or (ELOVL7) or (ELOVL6) or (ELOVL2) | -
HMR_2212 | 3-oxotetracosanoyl-CoA + H+ + NADPH -> 3-hydroxytetracosanoyl-CoA + NADP+ | cytosol | 1.1.1.330 | HSD17B12 | -
HMR_2213 | 3-hydroxytetracosanoyl-CoA -> (2E)-tetracosenoyl-CoA + H2O | cytosol | 4.2.1.134 | (HACD3) or (HIGD2A) or (HACD1) or (HACD4) or (HACD2) | -
HMR_2214 | (2E)-tetracosenoyl-CoA + H+ + NADPH -> NADP+ + tetracosanoyl-CoA | cytosol | 1.3.1.93 | (TECR) or (TECRL) | -
Very-Long-Chain 3-Oxoacyl Coenzyme A Synthase | malonyl-CoA + tetracosanoyl-CoA -> 3-oxohexacosanoyl-CoA + CO2 + CoA | cytosol | 2.3.1.199 | (ELOVL5) or (ELOVL1) or (ELOVL4) or (ELOVL3) or (ELOVL7) or (ELOVL6) or (ELOVL2) | -
Very-Long-Chain 3-Oxoacyl Coenzyme A Reductase | 3-oxohexacosanoyl-CoA + H+ + NADPH -> 3-hydroxyhexacosanoyl-CoA + NADP+ | cytosol | 1.1.1.330 | HSD17B12 | -
Very-Long-Chain (3R)-3-Hydroxyacyl Coenzyme A Dehydratase | 3-hydroxyhexacosanoyl-CoA -> (2E)-hexacosenoyl-CoA + H2O | cytosol | 4.2.1.134 | (HACD3) or (HIGD2A) or (HACD1) or (HACD4) or (HACD2) | -
Very-Long-Chain Enoyl Coenzyme A Reductase | (2E)-hexacosenoyl-CoA + H+ + NADPH -> hexacosanoyl-CoA + NADP+ | cytosol | 1.3.1.93 | (TECR) or (TECRL) | -